AGORA 1.03 Listeria grayi DSM 20601: Terpenoid backbone biosynthesis
Organism: Listeria grayi DSM 20601
11 reactions and 10 genes.

1. 1-deoxy-D-xylulose 5-phosphate synthase (DXPS), EC 2.2.1.7
   Glyceraldehyde 3-phosphate + H+ + pyruvate → CO2 + 1-deoxy-D-xylulose 5-phosphate  (cytosol)
   Genes: 525367.9.peg.538

2. 1-deoxy-D-xylulose reductoisomerase, reversible (DXPRIr)
   1-deoxy-D-xylulose 5-phosphate + H+ + NADPH ⇌ 2-C-methyl-D-erythritol 4-phosphate + NADP+  (cytosol)
   Genes: 525367.9.peg.586

3. 2-C-methyl-D-erythritol 4-phosphate cytidylyltransferase (MEPCT), EC 2.7.7.60
   2-C-methyl-D-erythritol 4-phosphate + CTP + H+ → 4-(cytidine 5-diphospho)-2-C-methyl-D-erythritol + Diphosphate  (cytosol)
   Genes: 525367.9.peg.1013

4. 4-(cytidine 5-diphospho)-2-C-methyl-D-erythritol kinase (CDPMEK), EC 2.7.1.148
   4-(cytidine 5-diphospho)-2-C-methyl-D-erythritol + ATP → 2-phospho-4-(cytidine 5-diphospho)-2-C-methyl-D-erythritol + ADP + H+  (cytosol)
   Genes: 525367.9.peg.2090

5. 2-C-methyl-D-erythritol 2,4-cyclodiphosphate synthase (MECDPS), EC 4.6.1.12
   2-phospho-4-(cytidine 5-diphospho)-2-C-methyl-D-erythritol → 2-C-methyl-D-erythritol 2,4-cyclodiphosphate + CMP  (cytosol)
   Genes: 525367.9.peg.1014

6. geranylgeranyltransferase (GGT)
   2 2-trans,6-trans,10-trans-geranylgeranyl diphosphate(3-) ⇌ Prephytoene diphosphate + Diphosphate  (cytosol)
   Genes: 525367.9.peg.281

7. geranylgeranyltransferase (PPHTDK)
   Prephytoene diphosphate ⇌ Phytoene + Diphosphate  (cytosol)
   Genes: 525367.9.peg.281

8. geranylgeranyltransferase (PPHTDT)
   Prephytoene diphosphate ⇌ 15-cis-Phytoene + Diphosphate  (cytosol)
   Genes: 525367.9.peg.281

9. geranylgeranyltranstransferase (GGTT), EC 2.5.1.81
   2-trans,6-trans,10-trans-geranylgeranyl diphosphate(3-) + Isopentenyl diphosphate → all-trans-Pentaprenyl diphosphate + Diphosphate  (cytosol)
   Genes: (525367.9.peg.1712 and 525367.9.peg.1714) or (525367.9.peg.1839 and 525367.9.peg.1840)

10. trans-pentaprenyltranstransferase (PPTT), EC 2.5.1.-
   Isopentenyl diphosphate + all-trans-Pentaprenyl diphosphate → all-trans-Hexaprenyl diphosphate + Diphosphate  (cytosol)
   Genes: (525367.9.peg.1712 and 525367.9.peg.1714) or (525367.9.peg.1839 and 525367.9.peg.1840)

11. trans-hexaprenyltranstransferase (HEXTT), EC 2.5.1.-
   all-trans-Hexaprenyl diphosphate + Isopentenyl diphosphate → all-trans-Heptaprenyl diphosphate + Diphosphate  (cytosol)
   Genes: (525367.9.peg.1712 and 525367.9.peg.1714) or (525367.9.peg.1839 and 525367.9.peg.1840)